AGORA2 Escherichia coli EC4013: Inositol phosphate metabolism
Organism: Escherichia coli EC4013
12 reactions and 11 genes.

1. 1-Phosphatidyl-1D-Myo-Inositol-3, 4-Bisphosphate 4-Phosphohydrolase (HMR_6549), EC 3.1.3.66
   H2O + 1-phosphatidyl-1D-myo-inositol 3,4-bisphosphate(5-) → 1-phosphatidyl-1D-myo-inositol 3-phosphate(3-) + phosphate  (cytosol)
   Genes: ECEC4013_RS24300

2. ATP:1D-Myo-Inositol-1, 3, 4, 6-Tetrakisphosphate 5-Phosphotransferase (HMR_6568), EC 2.7.1.140
   ATP + myo-inositol 1,3,4,6-tetrakisphosphate(8-) → ADP + H+ + myo-inositol 1,3,4,5,6-pentakisphosphate(10-)  (cytosol)
   Genes: WP_001387747.1

3. myo-Inositol-hexakisphosphate 6-phosphohydrolase (MINOHPPH)
   H2O + myo-inositol hexakisphosphate(12-) ⇌ myo-inositol 1,3,4,5,6-pentakisphosphate(10-) + phosphate  (cytosol)
   Genes: ECEC4013_RS23580 or WP_001132955.1

4. Inositol-1, 4, 5-Trisphosphate 3-Kinase (MI145PK)
   ATP + 1D-myo-inositol 1,4,5-trisphosphate(6-) → ADP + H+ + 1D-myo-inositol 1,3,4,5-tetrakisphosphate(8-)  (cytosol)
   Genes: WP_000570541.1 or ECEC4013_RS18800

5. Inositol-1, 3, 4, 5-Trisphosphate 5-Phosphatase (MI1345PP)
   H2O + 1D-myo-inositol 1,3,4,5-tetrakisphosphate(8-) → 1D-myo-inositol 1,3,4-trisphosphate(6-) + phosphate  (cytosol)
   Genes: WP_000589487.1

6. Inositol-1, 4, 5-Trisphosphate 5-Phosphatase (MI145PP)
   H2O + 1D-myo-inositol 1,4,5-trisphosphate(6-) → (1R,2R,3R,4R,5R,6S)-2,3,5,6-tetrahydroxy-4-(phosphonatooxy)cyclohexyl phosphate + phosphate  (cytosol)
   Genes: WP_000589487.1

7. Myo-Inositol 1-Phosphatase (MI1PP), EC 3.1.3.25
   H2O + 1D-myo-inositol 1-phosphate(2-) → myo-inositol + phosphate  (cytosol)
   Genes: ECEC4013_RS08325

8. Inositol-3, 4-Bisphosphate 4-Phosphatase (MI34PP), EC 3.1.3.66
   H2O + 1D-myo-Inositol 3,4-bisphosphate → 1D-myo-inositol 3-phosphate(2-) + phosphate  (cytosol)
   Genes: ECEC4013_RS24300

9. Myo-Inositol 3-Phosphatase (MI3PP), EC 3.1.3.25
   H2O + 1D-myo-inositol 3-phosphate(2-) → myo-inositol + phosphate  (cytosol)
   Genes: ECEC4013_RS08325

10. Myo-Inositol 4-Phosphatase (MI4PP), EC 3.1.3.25
   H2O + 1D-myo-inositol 4-phosphate(2-) → myo-inositol + phosphate  (cytosol)
   Genes: ECEC4013_RS08325

11. Phosphatidylinositol-3,4,5-trisphosphate 3-phosphohydrolase (PITPPH)
   H2O + 1-phosphatidyl-1D-myo-inositol 3,4,5-trisphosphate(7-) ⇌ phosphatidylinositol 4,5-bisphosphate + phosphate  (cytosol)
   Genes: WP_000491488.1

12. ATP:1-phosphatidyl-1D-myo-inositol-4-phosphate 5-phosphotransferase (PMIPPT)
   ATP + 1-phosphatidyl-1D-myo-inositol 4-phosphate(3-) ⇌ ADP + H+ + phosphatidylinositol 4,5-bisphosphate  (cytosol)
   Genes: WP_000818618.1 or WP_000193393.1